479437.5 (emmamglass/PATHGENN): fatty acid beta-oxidation II (peroxisome)
Organism: Eggerthella lenta DSM 2243
3 reactions and 9 genes.
The model file names no subsystems; reactions are grouped by the subsystem or pathway that their identifiers have in BiGG, VMH, KEGG or MetaCyc, so a group may be only a fragment of its pathway.
Gene identifiers with a prefix, such as haln:B4589_006335, appear to be sequence matches in KEGG and can belong to other species.

- O2 + Myristoyl-CoA → H2O2 + (2E)-Tetradecenoyl-CoA in the cytosol. Acyl-Coa Oxidase (EC 1.3.3.6), encoded by haln:B4589_006335 or mye:AB431_21785 or bts:Btus_1728 or rpt:Rpal_2429.
- Palmitoyl-CoA + O2 → (2E)-Hexadecenoyl-CoA + H2O2 in the cytosol. Acyl-Coa Oxidase (EC 1.3.3.6), encoded by haln:B4589_006335 or mye:AB431_21785 or bts:Btus_1728 or rpt:Rpal_2429.
- Hexanoyl-CoA + O2 → (2E)-Hexenoyl-CoA + H2O2 in the cytosol. Acyl-Coa Oxidase (EC 1.3.3.6), encoded by haln:B4589_006335 or vim:GWK91_11775 or mye:AB431_21785 or bts:Btus_1728 or rpt:Rpal_2429 or ank:AnaeK_2192 or fnu:FN1424 or shum:STHU_08880 or ctc:CTC_01387.